# Cardiolipin Biosynthesis CL(i-13:0/i-15:0/i-18:0/a-17:0)[rac] (PW598538)

Organism: Bos taurus
Category: Metabolic
Propagated by homology from PW449460

## Description
Cardiolipin (CL) is an important component of the inner mitochondrial membrane where it constitutes about 20% of the total lipid composition. It is essential for the optimal function of numerous enzymes that are involved in mitochondrial energy metabolism (Wikipedia). Cardiolipin biosynthesis occurs mainly in the mitochondria, but there also exists an alternative synthesis route for CDP-diacylglycerol that takes place in the endoplasmic reticulum. This second route may supplement this pathway. All membrane-localized enzymes are coloured dark green in the image. First, dihydroxyacetone phosphate (or glycerone phosphate) from glycolysis is used by the cytosolic enzyme glycerol-3-phosphate dehydrogenase [NAD(+)] to synthesize sn-glycerol 3-phosphate. Second, the mitochondrial outer membrane enzyme glycerol-3-phosphate acyltransferase esterifies an acyl-group to the sn-1 position of sn-glycerol 3-phosphate to form 1-acyl-sn-glycerol 3-phosphate (lysophosphatidic acid or LPA). Third, the enzyme 1-acyl-sn-glycerol-3-phosphate acyltransferase converts LPA into phosphatidic acid (PA or 1,2-diacyl-sn-glycerol 3-phosphate) by esterifying an acyl-group to the sn-2 position of the glycerol backbone. PA is then transferred to the inner mitochondrial membrane to continue cardiolipin synthesis. Fourth, magnesium-dependent phosphatidate cytidylyltransferase catalyzes the conversion of PA into CDP-diacylglycerol. Fifth, CDP-diacylglycerol--glycerol-3-phosphate 3-phosphatidyltransferase synthesizes phosphatidylglycerophosphate (PGP). Sixth, phosphatidylglycerophosphatase and protein-tyrosine phosphatase dephosphorylates PGP to form phosphatidylglycerol (PG). Last, cardiolipin synthase catalyzes the synthesis of cardiolipin by transferring a phosphatidyl group from a second CDP-diacylglycerol to PG. It requires a divalent metal cation cofactor.

## Proteins
Glycerol-3-phosphate dehydrogenase [NAD(+)], cytoplasmic (GPD1, Q5EA88); Glycerol-3-phosphate dehydrogenase [NAD(+)], cytoplasmic (GPD1, Q2HJE6); Phosphatidate cytidylyltransferase 2 (CDS2, A0JNC1); CDP-diacylglycerol--glycerol-3-phosphate 3-phosphatidyltransferase, mitochondrial (PGS1, Q2KJ28); Glycerol-3-phosphate acyltransferase; 1-Acyl-sn-glycerol-3-phosphate acyltransferase epsilon; Phosphatidylglycerophosphatase and protein-tyrosine phosphatase 1; Cardiolipin synthase

## Genes in the diagram
GPAM, AGPAT4, PTPMT1, CRLS1

## Metabolites
CDP-DG(i-13:0/i-15:0); CDP-DG(i-18:0/a-17:0); Coenzyme A; Cytidine monophosphate; Cytidine triphosphate; Dihydroxyacetone phosphate; Glycerol 3-phosphate; Hydrogen Ion; Isopentadecanoyl-CoA; Isotridecanoyl-CoA; LysoPA(i-13:0/0:0); NAD; NADH; PA(i-13:0/i-15:0); PG(16:0/16:0); PGP(i-13:0/i-15:0); Phosphate; Pyrophosphate; Water

## Reactions among these elements
1. Dihydroxyacetone phosphate + NADH => Glycerol 3-phosphate + NAD; catalyst: Glycerol-3-phosphate dehydrogenase [NAD(+)], cytoplasmic (GPD1)
2. Isotridecanoyl-CoA + Glycerol 3-phosphate => Coenzyme A + LysoPA(i-13:0/0:0); catalyst: Glycerol-3-phosphate acyltransferase
3. LysoPA(i-13:0/0:0) + Isopentadecanoyl-CoA => PA(i-13:0/i-15:0) + Coenzyme A; catalyst: 1-Acyl-sn-glycerol-3-phosphate acyltransferase epsilon
4. Cytidine triphosphate + PA(i-13:0/i-15:0) => Pyrophosphate + CDP-DG(i-13:0/i-15:0); catalyst: Phosphatidate cytidylyltransferase 2
5. CDP-DG(i-13:0/i-15:0) + Glycerol 3-phosphate => PGP(i-13:0/i-15:0) + Cytidine monophosphate; catalyst: CDP-diacylglycerol--glycerol-3-phosphate 3-phosphatidyltransferase, mitochondrial